Arginine and proline metabolism in Faecalibacterium prausnitzii M21 2
Subsystem of AGORA2 Faecalibacterium prausnitzii M21 2, a genome-scale metabolic model of Faecalibacterium prausnitzii M21 2, version 2.01. It holds 17 reactions and 17 genes.

1. 1-Pyrroline-4-hydroxy-2-carboxylate aminohydrolase (decyclizing) (1P4H2CBXLAH), EC 3.5.4.22
   1-Pyrroline-4-hydroxy-2-carboxylate + H2O + H+ ⇌ 2,5-Dioxopentanoate + Ammonium  (cytosol)
   Genes: g.1374.peg.1878

2. 5-deoxyadenosine nuclosidase (5DOAN)
   5-Deoxyadenosine + H2O → 5-deoxyribose + Adenine  (cytosol)

3. acetylglutamate kinase (ACGK), EC 2.7.2.8
   N-acetyl-L-glutamate(2-) + ATP → N-acetyl-L-gamma-glutamyl phosphate(3-) + ADP  (cytosol)
   Genes: 411485.1.1910_19_1.peg

4. N-acetylornithine carbamoyltransferase (ACOCT), EC 2.1.3.9
   N(2)-acetyl-L-ornithine + Carbamoyl phosphate → N-Acetyl-L-citrulline + phosphate  (cytosol)
   Genes: 411485.10.peg.188 or 411485.10.peg.1913

5. acetylornithine transaminase (ACOTA), EC 2.6.1.11
   N(2)-acetyl-L-ornithine + 2-Oxoglutarate ⇌ 2-acetamido-5-oxopentanoate + L-glutamate  (cytosol)
   Genes: 411485.1.1909_7.peg

6. glutamate 5-kinase (GLU5K), EC 2.7.2.11
   ATP + L-glutamate → ADP + L-Glutamate 5-phosphate  (cytosol)
   Genes: 411485.1.2181.peg

7. Glutamate-5-semialdehyde dehydrogenase, reversible (G5SDr), EC 1.2.1.41
   L-Glutamate 5-phosphate + H+ + NADPH ⇌ L-Glutamate 5-semialdehyde + NADP+ + phosphate  (cytosol)
   Genes: 411485.1.2182.peg

8. Adenosylmethionine Decarboxylase (ADMDCr), EC 4.1.1.50
   S-Adenosyl-L-methionine + H+ ⇌ S-Adenosylmethioninamine + CO2  (cytosol)

9. arginine decarboxylase (ARGDC), EC 4.1.1.19
   L-arginine + H+ → agmatinium(2+) + CO2  (cytosol)
   Genes: g.1374.peg.802

10. agmatinase (AGMT), EC 3.5.3.11
   agmatinium(2+) + H2O → Putrescine + Urea  (cytosol)
   Genes: g.1374.peg.35

11. L-Erythro-4-Hydroxyglutamate:2-Oxoglutarate Aminotransferase (EHGLAT), EC 2.6.1.1
   2-Oxoglutarate + erythro-4-hydroxy-L-glutamate(1-) → 4-hydroxy-2-oxoglutarate(2-) + L-glutamate  (cytosol)
   Genes: g.1374.peg.1431 or g.1374.peg.1477

12. 2-dehydro-3-deoxy-phosphogluconate aldolase (DDPGA), EC 4.1.2.14
   4-hydroxy-2-oxoglutarate(2-) ⇌ glyoxylate + Pyruvate  (cytosol)
   Genes: ((g.1374.peg.2599 or g.1374.peg.149) and (g.1374.peg.149 or g.1374.peg.2599)) or (g.1374.peg.149 or g.1374.peg.2599)

13. gamma-glutamyl-gamma aminobutyric acid dehydrogenase (GGGABADr), EC 1.2.1.-
   gamma-glutamyl-gamma-butyraldehyde + H2O + NADP+ ⇌ gamma-glutamyl-gamma aminobutyric acid + 2 H+ + NADPH  (cytosol)
   Genes: g.1374.peg.1521

14. Gamma-glutamyl-gamma aminobutyric acid dehydrogenase, NAD (GGGABARr), EC 1.2.1.-
   gamma-glutamyl-gamma-butyraldehyde + H2O + NAD+ ⇌ gamma-glutamyl-gamma aminobutyric acid + 2 H+ + NADH  (cytosol)
   Genes: g.1374.peg.1521

15. methylthioadenosine nucleosidase (MTAN), EC 3.2.2.16
   5-Methylthioadenosine + H2O → 5-Methylthio-D-ribose + Adenine  (cytosol)
   Genes: g.1374.peg.2647 and g.1374.peg.2647

16. L-ProlineNADP+ 5-oxidoreductase (P5CRyr), EC 1.5.1.2
   NADP+ + L-proline ⇌ 1-Pyrroline-5-carboxylate + 2 H+ + NADPH  (cytosol)
   Genes: 411485.10.peg.2180

17. L-ProlineNAD+ 5-Oxidoreductase (PRO1x), EC 1.5.1.2, 1.5.99.8
   NAD+ + L-proline → 1-Pyrroline-5-carboxylate + 2 H+ + NADH  (cytosol)
   Genes: g.1374.peg.1570

Genes: g.1374.peg.1878, 411485.1.1910_19_1.peg, 411485.10.peg.188, 411485.10.peg.1913, 411485.1.1909_7.peg, g.1374.peg.35, g.1374.peg.802, g.1374.peg.2599, g.1374.peg.149, g.1374.peg.1431, g.1374.peg.1477, 411485.1.2182.peg, g.1374.peg.1521, 411485.1.2181.peg, g.1374.peg.2647, 411485.10.peg.2180, g.1374.peg.1570